# C5-Branched dibasic acid metabolism - Ketogulonicigenium vulgare WSH-001
KEGG pathway kvl00660
Organism: Ketogulonicigenium vulgare WSH-001 (Prokaryotes > Bacteria > Alphaproteobacteria > Ketogulonicigenium)
The steps and any description are KEGG's general ones. This genome's genes are matched to them by orthology.
Class: Metabolism > Carbohydrate metabolism

[Reactions]
- D-erythro-3-Methylmalate <=> 2-Oxobutanoate. 2-Oxobutanoate + CO2 + NADH + H+ <=> D-erythro-3-Methylmalate + NAD+ (R00994, EC 1.1.1.85). Catalysed by 3-isopropylmalate dehydrogenase: leuB (KVU_0184).
- Pyruvate => Parapyruvate. Parapyruvate <=> 2 Pyruvate (R00008, EC 4.1.3.17). Catalysed by 4-hydroxy-4-methyl-2-oxoglutarate aldolase: menG (KVU_1347), KVU_1364.
- Pyruvate => (S)-2-Acetolactate. (S)-2-Acetolactate + CO2 <=> 2 Pyruvate (R00226, EC 2.2.1.6). Catalysed by acetolactate synthase I/II/III large subunit: ilvB (KVU_0678); acetolactate synthase I/III small subunit: ilvH (KVU_0677).
- Itaconate <=> Itaconyl-CoA. ATP + Itaconate + CoA <=> ADP + Orthophosphate + Itaconyl-CoA (R02404, EC 6.2.1.5). Catalysed by succinyl-CoA synthetase alpha subunit: sucD (KVU_2456); succinyl-CoA synthetase beta subunit: sucC (KVU_2457).
